One subsystem of Path2Models BMID000000141253, a genome-scale metabolic model of Sodalis glossinidius (strain morsitans): 1 reaction and 1 gene.
The model assigns no subsystems; reactions are grouped by the KEGG pathway of their KEGG reaction, so a group may be only a fragment of its pathway. Arrows are two-way because the pipeline did not curate directions.

1. Toluene,NADPH:oxogen oxidoreductase (3-hydroxylating), EC 1.14.13.-
   H2O + 3-phenylphenol + NADP(+) ⇌ H(+) + dioxygen + NADPH + toluene  (intracellular)
   Genes: SG0883

Subsystem: Toluene degradation